A KEGG organism pathway
Organism: Paenibacillus sp. S02 (Prokaryotes > Bacteria > Bacilli > Paenibacillus)
Derived from the reference map by orthology, which does not show that the pathway is active here.
Only part of this genome's gene assignments is listed here.

[Reactions]
Acetyl-CoA => Acetoacetyl-CoA. 2 Acetyl-CoA <=> CoA + Acetoacetyl-CoA (R00238, EC 2.3.1.9). Catalysed by acetyl-CoA C-acetyltransferase: thlA (KAI36_01250).
2-Phosphoglycolate => Glycolate. 2-Phosphoglycolate + H2O <=> Glycolate + Orthophosphate (R01334, EC 3.1.3.18). Catalysed by phosphoglycolate phosphatase: gph_2 (KAI36_01670), gph_6 (KAI36_04001).
Hydrogen peroxide => Oxygen. 2 Hydrogen peroxide <=> Oxygen + 2 H2O (R00009, EC 1.11.1.6). Catalysed by catalase: katA (KAI36_02765).
Glyoxylate + L-Glutamate => 2-Oxoglutarate + Glycine. Glycine + 2-Oxoglutarate <=> Glyoxylate + L-Glutamate (R00372, EC 2.6.1.-). Catalysed by 2-aminoadipate transaminase: lysN_1 (KAI36_01532), lysN_3 (KAI36_03575).
Glyoxylate => Glycine. L-Alanine + Glyoxylate <=> Pyruvate + Glycine (R00369, EC 2.6.1.-). Catalysed by 2-aminoadipate transaminase: lysN_1, lysN_3.
Glycine => L-Serine. 5,10-Methylenetetrahydrofolate + Glycine + H2O <=> Tetrahydrofolate + L-Serine (R00945, EC 2.1.2.1). Catalysed by glycine hydroxymethyltransferase: glyA (KAI36_04932).
Glycine => Ammonia. Glycine + Tetrahydrofolate + NAD+ <=> 5,10-Methylenetetrahydrofolate + Ammonia + CO2 + NADH + H+ (R01221, EC 1.4.1.27). Catalysed by dihydrolipoyl dehydrogenase: pdhD_1 (KAI36_01730), pdhD_2 (KAI36_02885), lpd (KAI36_03174); glycine cleavage system T protein (aminomethyltransferase): gcvT (KAI36_03985); glycine cleavage system H protein: gcvH (KAI36_03984).
Acetyl-CoA + Oxaloacetate <=> Citrate. Citrate + CoA <=> Acetyl-CoA + H2O + Oxaloacetate (R00351, EC 2.3.3.5). Catalysed by 2-methylcitrate synthase: citZ (KAI36_01697).
(S)-Malate <=> Oxaloacetate. (S)-Malate + NAD+ <=> Oxaloacetate + NADH + H+ (R00342, EC 1.1.1.37). Catalysed by malate dehydrogenase: mdh (KAI36_01699).
L-Glutamate => L-Glutamine. ATP + L-Glutamate + Ammonia <=> ADP + Orthophosphate + L-Glutamine (R00253, EC 6.3.1.2). Catalysed by glutamine synthetase: glnA_1 (KAI36_01525), glnA_2 (KAI36_02949).
L-Glutamine + 2-Oxoglutarate => L-Glutamate. 2 L-Glutamate + 2 Oxidized ferredoxin <=> L-Glutamine + 2-Oxoglutarate + 2 Reduced ferredoxin + 2 H+ (R00021, EC 1.4.7.1). Catalysed by glutamate synthase (ferredoxin): gltB_1 (KAI36_01192).
D-Glycerate => 2-Phospho-D-glycerate. D-Glycerate + ATP <=> 2-Phospho-D-glycerate + ADP (R08572, EC 2.7.1.165). Catalysed by glycerate 2-kinase: glxK (KAI36_05320).
Acetate => Acetyl-CoA. ATP + Acetate + CoA <=> AMP + Diphosphate + Acetyl-CoA (R00235, EC 6.2.1.1). Catalysed by acetyl-CoA synthetase: acsA_1 (KAI36_02457), acsA_2 (KAI36_03299).
4-Hydroxy-2-oxoglutarate <=> Pyruvate + Glyoxylate (R00470, EC 4.1.3.42). Catalysed by 2-dehydro-3-deoxyphosphogluconate aldolase / (4S)-4-hydroxy-2-oxoglutarate aldolase: kdgA (KAI36_05100).
N-Formylderivatives => Formate. 10-Formyltetrahydrofolate + H2O <=> Formate + Tetrahydrofolate (R00944, EC 3.5.1.10). Catalysed by formyltetrahydrofolate deformylase: purU (KAI36_01365).

The pathway described above: Glyoxylate and dicarboxylate metabolism - Paenibacillus sp. S02
KEGG pathway pasz00630
Class: Metabolism > Carbohydrate metabolism
